Reactions with no subsystem in Streptococcus agalactiae FSL S3 001
Subsystem of AGORA2 Streptococcus agalactiae FSL S3 001, a genome-scale metabolic model of Streptococcus agalactiae FSL S3 001, version 2.01. It holds 13 reactions and 18 genes.

reaction | equation | compartment | EC | gene rule | PMID
ATPS4: ATP synthase (four protons for one ATP) | ADP [cytosol] + 4 proton [extracellular space] + hydrogenphosphate [cytosol] => ATP [cytosol] + Water [cytosol] + 3 proton [cytosol] | several | 3.6.3.14 | SAG0047_RS119675 and unknown gene and SAG0047_RS119680 and (SAG0047_RS119660 or WP_000068054.1) and unknown gene and SAG0047_RS119665 and unknown genes and SAG0047_RS119670 | -
CYTBD: cytochrome oxidase bd (ubiquinol-8: 2 protons) | 2 proton [cytosol] + 0.5 O2 [cytosol] + Ubiquinol-8 [cytosol] => Water [cytosol] + 2 proton [extracellular space] + Ubiquinone-8 [cytosol] | several | 1.10.3.14 | 1154805.3.1190.peg or 1154805.3.1191.peg | -
FLVRx: flavin reductase (NAD) | proton + Nicotinamide adenine dinucleotide - reduced + Riboflavin => Nicotinamide adenine dinucleotide + Reduced riboflavin | cytosol | 1.5.1.36, 1.5.1.41 | SAG0047_RS117825 | -
FRDOr: ferredoxin oxidoreductase | Reduced ferredoxin + Nicotinamide adenine dinucleotide phosphate <=> Oxidized ferredoxin + proton + Nicotinamide adenine dinucleotide phosphate - reduced | cytosol | 1.18.1.2 | WP_001044167.1 | -
HYD1: hydrogenase (ubiquinone-8: 2 protons) | Hydrogen [cytosol] + 2 proton [cytosol] + Ubiquinone-8 [cytosol] => 2 proton [extracellular space] + Ubiquinol-8 [cytosol] | several | 1.12.99.6 | unknown genes and (WP_000151500.1 or SAG0047_RS115005) and unknown genes | -
NADH5: NADH dehydrogenase (ubiquinone-8 ) | proton + Nicotinamide adenine dinucleotide - reduced + Ubiquinone-8 => Nicotinamide adenine dinucleotide + Ubiquinol-8 | cytosol | 1.6.5.3 | WP_000659009.1 or QOR44_RS02615 or SAG0047_RS120185 or SAG0047_RS115000 | -
NADH6: NADH dehydrogenase (ubiquinone-8 & 3.5 protons) | 4.5 proton [cytosol] + Nicotinamide adenine dinucleotide - reduced [cytosol] + Ubiquinone-8 [cytosol] => 3.5 proton [extracellular space] + Nicotinamide adenine dinucleotide [cytosol] + Ubiquinol-8 [cytosol] | several | 1.6.5.3 | WP_000137253.1 or nox | -
NADH8: NADH dehydrogenase (demethylmenaquinone-8 & 2.8 protons) | 2-Demethylmenaquinone 8 [cytosol] + 3.8 proton [cytosol] + Nicotinamide adenine dinucleotide - reduced [cytosol] => 2-Demethylmenaquinol 8 [cytosol] + 2.8 proton [extracellular space] + Nicotinamide adenine dinucleotide [cytosol] | several | 1.6.5.3 | nox or WP_000137253.1 | -
NADH9: NADH dehydrogenase (demethylmenaquinone-8 & 0 protons) | 2-Demethylmenaquinone 8 + proton + Nicotinamide adenine dinucleotide - reduced => 2-Demethylmenaquinol 8 + Nicotinamide adenine dinucleotide | cytosol | 1.6.5.3 | QOR44_RS02615 or SAG0047_RS120185 or SAG0047_RS115000 or WP_000659009.1 | -
CYTBD2: cytochrome oxidase bd (menaquinol-8: 2 protons) | 2 proton [cytosol] + Menaquinol 8 [cytosol] + 0.5 O2 [cytosol] => Water [cytosol] + 2 proton [extracellular space] + Menaquinone 8 [cytosol] | several | 1.10.3.12 | 1154805.3.1190.peg or 1154805.3.1191.peg | -
NADH10: NADH dehydrogenase (menaquinone-8 & 0 protons) | proton + Menaquinone 8 + Nicotinamide adenine dinucleotide - reduced => Menaquinol 8 + Nicotinamide adenine dinucleotide | cytosol | 1.6.5.3 | QOR44_RS02615 or SAG0047_RS120185 or SAG0047_RS115000 or WP_000659009.1 | -
NADH7: NADH dehydrogenase (menaquinone-8 & 2 protons) | 3 proton [cytosol] + Menaquinone 8 [cytosol] + Nicotinamide adenine dinucleotide - reduced [cytosol] => 2 proton [extracellular space] + Menaquinol 8 [cytosol] + Nicotinamide adenine dinucleotide [cytosol] | several | 1.6.5.3 | nox or WP_000137253.1 | -
bio1 | 0.0079397 10-Formyltetrahydrofolate + 0.0079397 2-Demethylmenaquinone 8 + 0.0079397 5-Methyltetrahydrofolate + 0.0079397 acyl carrier protein + 0.0018061 Peptidoglycan polymer (n subunits) + 0.0079397 Adenosylcobalamin + 0.0018061 Anteisoheptadecanoyllipoteichoic acid (n=24), linked, unsubstituted + 0.0018061 Anteisoheptadecanoyllipoteichoic acid (n=24), linked, N-acetyl-D-glucosamine + 0.0018061 Anteisoheptadecanoyllipoteichoic acid (n=24), linked, D-alanine substituted + 0.0018061 Anteisoheptadecanoyllipoteichoic acid (n=24), linked, glucose substituted + 0.26756 L-alanine + 0.0079397 S-Adenosyl-L-methionine + 0.1934 L-arginine + 0.14833 L-asparagine + 0.14833 L-aspartate + 41.2914 ATP + 0.0079397 calcium(2+) + 0.0079397 Chloride + 0.0085871 cardiolipin (tetraoctadecanoyl, n-C18:0) + 0.0085871 cardiolipin (14-methyl-hexadecanoyl, anteiso-C17) + 0.0085871 cardiolipin (15-methyl-hexadecanoyl, iso-C17) + 0.0079397 Coenzyme A + 0.0079397 Co2+ + 0.026124 CTP + 0.0079397 Cu2+ + 0.056954 L-cysteine + 0.01739 dATP + 0.0094877 dCTP + 0.0094877 dGTP + DNA replication + 0.01739 dTTP + 0.0079397 Flavin adenine dinucleotide oxidized + 0.0079397 Fe2+ + 0.0079397 Fe3+ + 0.261 L-glutamine + 0.261 L-glutamate + 0.40933 Glycine + 0.0018061 glycerol teichoic acid (n=45), linked, unsubstituted + 0.0018061 glycerol teichoic acid (n=45), linked, D-ala substituted + 0.0018061 glycerol teichoic acid (n=45), linked, glucose substituted + 0.0079397 Reduced glutathione + 0.042403 GTP + 41.257 proton + 0.081948 L-histidine + 0.0018061 Isoheptadecanoyllipoteichoic acid (n=24), linked, unsubstituted + 0.0018061 Isoheptadecanoyllipoteichoic acid (n=24), linked, N-acetyl-D-glucosamine + 0.0018061 Isoheptadecanoyllipoteichoic acid (n=24), linked, D-alanine substituted + 0.0018061 Isoheptadecanoyllipoteichoic acid (n=24), linked, glucose substituted + 0.27043 L-isoleucine + 0.0079397 potassium + 0.34746 L-leucine + 0.3237 L-lysine + 0.1135 L-methionine + 0.0079397 magnesium + 0.0079397 Mn2+ + 0.0079397 Menaquinone 8 + 0.0079397 Nicotinamide adenine dinucleotide + 0.0079397 Nicotinamide adenine dinucleotide phosphate + 0.0085871 phosphatidylethanolamine (dioctadecanoyl, n-C18:0) + 0.0085871 Phosphatidylethanolamine (14-methyl-hexadecanoyl, anteiso-C17) + 0.0085871 Phosphatidylethanolamine (15-methyl-hexadecanoyl, iso-C17) + 0.0085871 Phosphatidylglycerol (dioctadecanoyl, n-C18:0) + 0.0085871 Phosphatidylglycerol (14-methyl-hexadecanoyl, anteiso-C17) + 0.0085871 Phosphatidylglycerol (15-methyl-hexadecanoyl, iso-C17) + 0.17619 L-phenylalanine + 0.0079397 Protoheme + 0.16103 L-proline + Protein biosynthesis + 0.0079397 Putrescine + 0.0079397 Pyridoxal 5-phosphate + 0.0079397 Ubiquinone-8 + 0.0079397 Riboflavin + RNA transcription + 0.21675 L-serine + 0.0079397 Siroheme + 0.0079397 sulfate + 0.0079397 Spermidine + 0.0018061 Stearoyllipoteichoic acid (n=24), linked, unsubstituted + 0.0018061 Stearoyllipoteichoic acid (n=24), linked, N-acetyl-D-glucosamine + 0.0018061 Stearoyllipoteichoic acid (n=24), linked, D-alanine substituted + 0.0018061 Stearoyllipoteichoic acid (n=24), linked, glucose substituted + 0.0018061 minor teichoic acid (acetylgalactosamine glucose phosphate, n=30) + 0.0079397 5,6,7,8-Tetrahydrofolate + 0.0079397 Thiamine diphosphate + 0.18684 L-threonine + 0.054496 L-tryptophan + 0.11104 L-tyrosine + 0.0018061 Undecaprenyl diphosphate + 0.028225 UTP + 0.30772 L-valine + 0.0079397 Zinc => 0.0072242 Peptidoglycan polymer (n-1 subunits) + 41.257 ADP + 0.0079397 apoprotein + Produced biomass + 0.0079397 Cobinamide + 0.0079397 5,6-Dimethylbenzimidazole + 45.354 Water + 41.2491 hydrogenphosphate + 0.1849 Diphosphate | cytosol | - | - | -